Reactions with no subsystem in Escherichia coli KTE86
Subsystem of AGORA2 Escherichia coli KTE86, a genome-scale metabolic model of Escherichia coli KTE86, version 2.01. It holds 41 reactions and 19 genes.

1. ATP synthase (four protons for one ATP), periplasmatic
   ADP [cytosol] + 4 H+ [periplasm] + phosphate [cytosol] → ATP [cytosol] + H2O [cytosol] + 3 H+ [cytosol]

2. cytochrome oxidase bd (ubiquinol-8: 2 protons), periplasmatic
   2 H+ [cytosol] + 0.5 O2 [cytosol] + Ubiquinol-8 [cytosol] → H2O [cytosol] + 2 H+ [periplasm] + Ubiquinone-8 [cytosol]

3. formate dehydrogenase (quinone-8: 2 protons), periplasmatic
   Formate [cytosol] + 3 H+ [cytosol] + Ubiquinone-8 [cytosol] → CO2 [cytosol] + 2 H+ [periplasm] + Ubiquinol-8 [cytosol]

4. FMNH2-dependent monooxygenase, EC 1.14.14.5
   Reduced FMN + Isethionic acid + O2 → FMN + glycolaldehyde + H2O + H+ + Sulfite  (cytosol)
   Genes: A1W5_RS17950 or WP_000055976.1

5. FMNH2-dependent monooxygenase (methanesulfonate), EC 1.14.14.34, 1.14.14.5, 1.14.14.
   Reduced FMN + methanesulfonate + O2 → formaldehyde + FMN + H2O + H+ + Sulfite  (cytosol)
   Genes: WP_000055976.1 or A1W5_RS17950

6. FMNH2-dependent monooxygenase (ethanesulfonate)
   ethanesulfonate + Reduced FMN + O2 → Acetaldehyde + FMN + H2O + H+ + Sulfite  (cytosol)
   Genes: WP_000055976.1 or A1W5_RS17950

7. FMNH2-dependent monooxygenase (butanesulfonate), EC 1.14.14.5
   butanesulfonate + Reduced FMN + O2 → Butanal + FMN + H2O + H+ + Sulfite  (cytosol)
   Genes: A1W5_RS17950 or WP_000055976.1

8. FMN-dependent monooxygenase (hexanesulfonate)
   Reduced FMN + hexanesulfonate + O2 → FMN + H2O + H+ + hexanal + Sulfite  (cytosol)
   Genes: WP_000055976.1 or A1W5_RS17950

9. FMNH2-dependent monooxygenase (sulfoacetate)
   Reduced FMN + O2 + sulfoacetate → FMN + glyoxylate + H2O + H+ + Sulfite  (cytosol)
   Genes: A1W5_RS17950 or WP_000055976.1

10. Fe2 NAD oxidoreductase
   2 Fe2+ + H+ + NAD+ ⇌ 2 Fe3+ + NADH  (cytosol)
   Genes: A1W5_RS18570

11. bio1
   0.0030965 10-Formyltetrahydrofolate + 0.0030965 2-Demethylmenaquinone 8 + 0.0030965 5-Methyltetrahydrofolate + 0.0030965 acyl carrier protein + 0.025011 Peptidoglycan polymer (n subunits) + 0.0030965 Adenosylcobalamin + 0.42793 L-alanine + 0.0030965 S-Adenosyl-L-methionine + 0.2467 L-arginine + 0.20083 L-asparagine + 0.20083 L-aspartate + 40.1102 ATP + 0.0030965 calcium(2+) + 0.0030965 Chloride + 0.010648 cardiolipin (tetraoctadecanoyl, n-C18:0) + 0.010648 cardiolipin (14-methyl-hexadecanoyl, anteiso-C17) + 0.010648 cardiolipin (15-methyl-hexadecanoyl, iso-C17) + 0.0030965 CoA + 0.0030965 Co2+ + 0.025011 core oligosaccharide lipid A + 0.084104 CTP + 0.0030965 Cu2+ + 0.076147 L-cysteine + 0.015764 dATP + 0.016277 dCTP + 0.016277 dGTP + DNA replication + 0.02504 dTDP-L-rhamnose + 0.015764 dTTP + 0.0030965 FAD + 0.0030965 Fe2+ + 0.0030965 Fe3+ + 0.21909 L-glutamine + 0.21909 L-glutamate + 0.50987 Glycine + 0.0030965 Reduced glutathione + 0.13541 GTP + 35.5403 H2O + 0.079264 L-histidine + 0.2418 L-isoleucine + 0.0030965 potassium + 0.02504 KDO(2)-lipid IV(A) with laurate + 0.37539 L-leucine + 0.28544 L-lysine + 0.1278 L-methionine + 0.0030965 magnesium + 0.0030965 Mn2+ + 0.0030965 Menaquinone 8 + 0.0030965 NAD+ + 0.0030965 NADP+ + 0.010648 phosphatidylethanolamine (dioctadecanoyl, n-C18:0) + 0.010648 Phosphatidylethanolamine (14-methyl-hexadecanoyl, anteiso-C17) + 0.010648 Phosphatidylethanolamine (15-methyl-hexadecanoyl, iso-C17) + 0.010648 Phosphatidylglycerol (dioctadecanoyl, n-C18:0) + 0.010648 Phosphatidylglycerol (14-methyl-hexadecanoyl, anteiso-C17) + 0.010648 Phosphatidylglycerol (15-methyl-hexadecanoyl, iso-C17) + 0.15452 L-phenylalanine + 0.0030965 Protoheme + 0.18435 L-proline + Protein biosynthesis + 0.0030965 Putrescine + 0.0030965 Pyridoxal 5-phosphate + 0.0030965 Ubiquinone-8 + 0.0030965 Riboflavin + RNA transcription + 0.17946 L-serine + 0.0030965 Siroheme + 0.0030965 sulfate + 0.0030965 Spermidine + 0.0030965 5,6,7,8-Tetrahydrofolate + 0.0030965 Thiamine diphosphate + 0.21107 L-threonine + 0.047202 L-tryptophan + 0.12068 L-tyrosine + 0.025011 Undecaprenyl diphosphate + 0.090832 UTP + 0.35223 L-valine + 0.0030965 Zinc → 0.025011 Peptidoglycan polymer (n-1 subunits) + 40 ADP + 0.0030965 apoprotein + Produced biomass + 0.0030965 Cobinamide + 0.0030965 5,6-Dimethylbenzimidazole + 40 H+ + 39.9969 phosphate + 0.4846 Diphosphate  (cytosol)

12. flavin reductase (NAD), EC 1.5.1.36, 1.5.1.41
   H+ + NADH + Riboflavin → NAD+ + Reduced riboflavin  (cytosol)
   Genes: A1W5_RS20010

13. frdo, EC 1.18.1.2
   Reduced ferredoxin + NADP+ → Oxidized ferredoxin + H+ + NADPH  (cytosol)
   Genes: A1W5_RS00260 or WP_000796345.1

14. hydrogen:ferredoxin oxidoreductase, EC 1.12.7.2
   Reduced ferredoxin → Oxidized ferredoxin + Hydrogen  (cytosol)

15. hydrogenase (ubiquinone-8: 2 protons), periplasmatic
   Hydrogen [cytosol] + 2 H+ [cytosol] + Ubiquinone-8 [cytosol] → 2 H+ [periplasm] + Ubiquinol-8 [cytosol]

16. Hydrogenase (menaquinone8: 2 protons), periplasmatic
   Hydrogen [cytosol] + 2 H+ [cytosol] + Menaquinone 8 [cytosol] → 2 H+ [periplasm] + Menaquinol 8 [cytosol]

17. Cytochrome oxidase, proton pump (Menaquinol), periplasmatic
   4 H+ [cytosol] + Menaquinol 8 [cytosol] + 0.5 O2 [cytosol] → H2O [cytosol] + 4 H+ [periplasm] + Menaquinone 8 [cytosol]

18. NADH dehydrogenase (menaquinone-8 & 0 protons), EC 1.6.5.3
   H+ + Menaquinone 8 + NADH → Menaquinol 8 + NAD+  (cytosol)
   Genes: A1W5_RS14930 or WP_001295966.1

19. cytochrome oxidase bd (menaquinol-8: 2 protons), periplasmatic
   2 H+ [cytosol] + Menaquinol 8 [cytosol] + 0.5 O2 [cytosol] → H2O [cytosol] + 2 H+ [periplasm] + Menaquinone 8 [cytosol]

20. Dimethyl sulfoxide reductase (Menaquinol 8), EC 1.8.5.3
   Dimethyl sulfoxide + Menaquinol 8 → Dimethyl sulfide + H2O + Menaquinone 8  (cytosol)
   Genes: A1W5_RS18125 and A1W5_RS18130 and A1W5_RS18135

21. Dimethyl sulfoxide reductase (Menaquinol), periplasmatic
   Dimethyl sulfoxide [periplasm] + Menaquinol 8 [cytosol] → Dimethyl sulfide [periplasm] + H2O [periplasm] + Menaquinone 8 [cytosol]

22. Ammonia-forming cytochrome c nitrite reductase, periplasmic (Menaquinol), periplasmatic
   2 H+ [periplasm] + 3 Menaquinol 8 [cytosol] + Nitrite [periplasm] → 2 H2O [periplasm] + 3 Menaquinone 8 [cytosol] + Ammonium [periplasm]

23. Nitrate reductase (Menaquinol-8), periplasmatic
   2 H+ [cytosol] + Menaquinol 8 [cytosol] + Nitrate [cytosol] → H2O [cytosol] + 2 H+ [periplasm] + Menaquinone 8 [cytosol] + Nitrite [cytosol]

24. nitrite Reductase (NADH), EC 1.7.1.15
   5 H+ + 3 NADH + Nitrite → 2 H2O + 3 NAD+ + Ammonium  (cytosol)
   Genes: 1182691.3.3942_50.peg

25. Nitrite reductase (NADP), EC 1.7.1.4
   5 H+ + 3 NADPH + Nitrite → 2 H2O + 3 NADP+ + Ammonium  (cytosol)
   Genes: 1182691.3.3942_50.peg

26. Cytochrome c nitrite reductase, EC 1.7.2.2
   6 Ferricytochrome c + 2 H2O + Ammonium ⇌ 6 Ferrocytochrome C + 8 H+ + Nitrite  (cytosol)
   Genes: A1W5_RS25835 or A1W5_RS16835

27. Respiratory nitrate reductase, periplasmic (Menaquinol), periplasmatic
   Menaquinol 8 [cytosol] + Nitrate [periplasm] → H2O [periplasm] + Menaquinone 8 [cytosol] + Nitrite [periplasm]

28. Ammonia-forming cytochrome c nitrite reductase, periplasmic (Ubiquinol), periplasmatic
   2 H+ [periplasm] + Nitrite [periplasm] + 3 Ubiquinol-8 [cytosol] → 2 H2O [periplasm] + Ammonium [periplasm] + 3 Ubiquinone-8 [cytosol]

29. Trimethylamine N-oxide reductase (menaquinol 8), EC 1.6.6.9
   H+ + Menaquinol 8 + Trimethylamine N-oxide → H2O + Menaquinone 8 + trimethylamine  (cytosol)
   Genes: A1W5_RS18135 and A1W5_RS18130 and A1W5_RS18125

30. Trimethylamine N-oxide reductase menaquinol 8 (extracellular) irreversible, periplasmatic
   H+ [periplasm] + Menaquinol 8 [cytosol] + Trimethylamine N-oxide [periplasm] → H2O [periplasm] + Menaquinone 8 [cytosol] + trimethylamine [periplasm]

31. Trimethylamine N-oxide reductase demethylmenaquinol 8 (extracellular), periplasmatic
   2-Demethylmenaquinol 8 [cytosol] + H+ [periplasm] + Trimethylamine N-oxide [periplasm] ⇌ 2-Demethylmenaquinone 8 [cytosol] + H2O [periplasm] + trimethylamine [periplasm]

32. Hydrogenase (Demethylmenaquinone-8: 2 protons), EC 1.12.99.6
   2-Demethylmenaquinone 8 + Hydrogen → 2-Demethylmenaquinol 8  (cytosol)
   Genes: (A1W5_RS04925 or A1W5_RS17800) and (A1W5_RS17795 or A1W5_RS04940)

33. Dimethyl sulfoxide reductase (Demethylmenaquinol 8), EC 1.8.5.3
   2-Demethylmenaquinol 8 + Dimethyl sulfoxide → 2-Demethylmenaquinone 8 + Dimethyl sulfide + H2O  (cytosol)
   Genes: A1W5_RS18130 and A1W5_RS18125 and A1W5_RS18135

34. NADH dehydrogenase (demethylmenaquinone-8 & 0 protons), EC 1.6.5.3
   2-Demethylmenaquinone 8 + H+ + NADH → 2-Demethylmenaquinol 8 + NAD+  (cytosol)
   Genes: WP_001295966.1 or A1W5_RS14930

35. Dimethyl sulfoxide reductase (2-demethylmenaquinone), periplasmatic
   2-Demethylmenaquinol 8 [cytosol] + Dimethyl sulfoxide [periplasm] → 2-Demethylmenaquinone 8 [cytosol] + Dimethyl sulfide [periplasm] + H2O [periplasm]

36. Trimethylamine N-oxide reductase (demethylmenaquinol 8), EC 1.6.6.9
   2-Demethylmenaquinol 8 + H+ + Trimethylamine N-oxide → 2-Demethylmenaquinone 8 + H2O + trimethylamine  (cytosol)
   Genes: A1W5_RS18130 and A1W5_RS18125 and A1W5_RS18135

37. NADH dehydrogenase (ubiquinone-8 ), EC 1.6.5.3
   H+ + NADH + Ubiquinone-8 → NAD+ + Ubiquinol-8  (cytosol)
   Genes: WP_001295966.1 or A1W5_RS14930

38. NADH dehydrogenase (ubiquinone-8 & 3.5 protons), periplasmatic
   4.5 H+ [cytosol] + NADH [cytosol] + Ubiquinone-8 [cytosol] → 3.5 H+ [periplasm] + NAD+ [cytosol] + Ubiquinol-8 [cytosol]

39. Nitrate reductase (Ubiquinol-8), periplasmatic
   2 H+ [cytosol] + Nitrate [cytosol] + Ubiquinol-8 [cytosol] → H2O [cytosol] + 2 H+ [periplasm] + Nitrite [cytosol] + Ubiquinone-8 [cytosol]

40. Respiratory nitrate reductase, periplasmic (Ubiquinol), periplasmatic
   Nitrate [periplasm] + Ubiquinol-8 [cytosol] → H2O [periplasm] + Nitrite [periplasm] + Ubiquinone-8 [cytosol]

41. sn-glycerol 3-phosphate:quinone oxidoreductase
   Glycerol 3-phosphate + Chinone ⇌ Dihydroxyacetone phosphate + Hydroquinone  (cytosol)
   Genes: WP_000448157.1

Genes: A1W5_RS18125, A1W5_RS18130, A1W5_RS18135, A1W5_RS17950, WP_000055976.1, A1W5_RS18570, A1W5_RS20010, A1W5_RS00260, WP_000796345.1, A1W5_RS04925, A1W5_RS17800, A1W5_RS17795, A1W5_RS04940, A1W5_RS14930, WP_001295966.1, 1182691.3.3942_50.peg, A1W5_RS25835, A1W5_RS16835, WP_000448157.1